A KEGG organism pathway
Organism: Actinobacillus pleuropneumoniae JL03 (serotype 3) (Prokaryotes > Bacteria > other Gammaproteobacteria > Actinobacillus)
Projected from a reference pathway through KEGG orthologs, so not all of it need apply to this organism.

[Reaction sequence 1]
Step 1: Pyruvate => (S)-2-Acetolactate. (S)-2-Acetolactate + CO2 <=> 2 Pyruvate (R00226, EC 2.2.1.6). Catalysed by acetolactate synthase I/II/III large subunit: ilvG (APJL_0099), ilvI (APJL_0729); acetolactate synthase I/III small subunit: ilvH (APJL_0730); acetolactate synthase II small subunit: ilvM (APJL_0098).
Step 2: (S)-2-Acetolactate <=> 3-Hydroxy-3-methyl-2-oxobutanoic acid (R05071, EC 1.1.1.86). Catalysed by ketol-acid reductoisomerase: ilvC (APJL_1897).
Step 3: 3-Hydroxy-3-methyl-2-oxobutanoic acid => (R)-2,3-Dihydroxy-3-methylbutanoate. (R)-2,3-Dihydroxy-3-methylbutanoate + NADP+ <=> 3-Hydroxy-3-methyl-2-oxobutanoic acid + NADPH + H+ (R04440, EC 1.1.1.86). Catalysed by ketol-acid reductoisomerase: ilvC.
  Alternative to steps 2-3: (S)-2-Acetolactate => (R)-2,3-Dihydroxy-3-methylbutanoate. (R)-2,3-Dihydroxy-3-methylbutanoate + NADP+ <=> (S)-2-Acetolactate + NADPH + H+ (R04439, EC 1.1.1.86). Catalysed by ketol-acid reductoisomerase: ilvC.
Step 4: (R)-2,3-Dihydroxy-3-methylbutanoate => 3-Methyl-2-oxobutanoic acid. (R)-2,3-Dihydroxy-3-methylbutanoate <=> 3-Methyl-2-oxobutanoic acid + H2O (R04441, EC 4.2.1.9). Catalysed by dihydroxy-acid dehydratase: ilvD (APJL_0097).
Step 5: 3-Methyl-2-oxobutanoic acid <=> L-Valine. L-Valine + 2-Oxoglutarate <=> 3-Methyl-2-oxobutanoic acid + L-Glutamate (R01214, EC 2.6.1.42). Catalysed by branched-chain amino acid aminotransferase: ilvE (APJL_0072).
Step 6: New starting compound: 2-Oxobutanoate => (S)-2-Aceto-2-hydroxybutanoate. Pyruvate + 2-Oxobutanoate <=> (S)-2-Aceto-2-hydroxybutanoate + CO2 (R08648, EC 2.2.1.6). Catalysed by acetolactate synthase I/II/III large subunit: ilvG, ilvI; acetolactate synthase I/III small subunit: ilvH; acetolactate synthase II small subunit: ilvM.
Step 7: (S)-2-Aceto-2-hydroxybutanoate <=> (R)-3-Hydroxy-3-methyl-2-oxopentanoate (R05069, EC 1.1.1.86). Catalysed by ketol-acid reductoisomerase: ilvC.
Step 8: (R)-3-Hydroxy-3-methyl-2-oxopentanoate => (R)-2,3-Dihydroxy-3-methylpentanoate. (R)-2,3-Dihydroxy-3-methylpentanoate + NADP+ <=> (R)-3-Hydroxy-3-methyl-2-oxopentanoate + NADPH + H+ (R05068, EC 1.1.1.86). Catalysed by ketol-acid reductoisomerase: ilvC.
Step 9: (R)-2,3-Dihydroxy-3-methylpentanoate => (S)-3-Methyl-2-oxopentanoic acid. (R)-2,3-Dihydroxy-3-methylpentanoate <=> (S)-3-Methyl-2-oxopentanoic acid + H2O (R05070, EC 4.2.1.9). Catalysed by dihydroxy-acid dehydratase: ilvD.
Step 10: (S)-3-Methyl-2-oxopentanoic acid <=> L-Isoleucine. L-Isoleucine + 2-Oxoglutarate <=> (S)-3-Methyl-2-oxopentanoic acid + L-Glutamate (R02199, EC 2.6.1.42). Catalysed by branched-chain amino acid aminotransferase: ilvE.

[Reaction sequence 2]
Step 1: 5-Phospho-alpha-D-ribose 1-diphosphate => 1-(5-Phospho-D-ribosyl)-ATP. 1-(5-Phospho-D-ribosyl)-ATP + Diphosphate <=> ATP + 5-Phospho-alpha-D-ribose 1-diphosphate (R01071, EC 2.4.2.17). Catalysed by ATP phosphoribosyltransferase: hisG (APJL_2069).
Step 2: 1-(5-Phospho-D-ribosyl)-ATP => Phosphoribosyl-AMP. 1-(5-Phospho-D-ribosyl)-ATP + H2O <=> Phosphoribosyl-AMP + Diphosphate (R04035, EC 3.6.1.31). Catalysed by phosphoribosyl-AMP cyclohydrolase / phosphoribosyl-ATP pyrophosphohydrolase: hisI (APJL_2078).
Step 3: Phosphoribosyl-AMP => 5-(5-Phospho-D-ribosylaminoformimino)-1-(5-phosphoribosyl)-imidazole-4-carboxamide. Phosphoribosyl-AMP + H2O <=> 5-(5-Phospho-D-ribosylaminoformimino)-1-(5-phosphoribosyl)-imidazole-4-carboxamide (R04037, EC 3.5.4.19). Catalysed by phosphoribosyl-AMP cyclohydrolase / phosphoribosyl-ATP pyrophosphohydrolase: hisI.
Step 4: 5-(5-Phospho-D-ribosylaminoformimino)-1-(5-phosphoribosyl)-imidazole-4-carboxamide <=> N-(5'-Phospho-D-1'-ribulosylformimino)-5-amino-1-(5''-phospho-D-ribosyl)-4-imidazolecarboxamide (R04640, EC 5.3.1.16). Catalysed by phosphoribosylformimino-5-aminoimidazole carboxamide ribotide isomerase: hisA (APJL_2076).
Step 5: N-(5'-Phospho-D-1'-ribulosylformimino)-5-amino-1-(5''-phospho-D-ribosyl)-4-imidazolecarboxamide => D-erythro-1-(Imidazol-4-yl)glycerol 3-phosphate. N-(5'-Phospho-D-1'-ribulosylformimino)-5-amino-1-(5''-phospho-D-ribosyl)-4-imidazolecarboxamide + L-Glutamine <=> D-erythro-1-(Imidazol-4-yl)glycerol 3-phosphate + 1-(5'-Phosphoribosyl)-5-amino-4-imidazolecarboxamide + L-Glutamate (R04558, EC 4.3.2.10). Catalysed by imidazole glycerol-phosphate synthase subunit HisF: hisF (APJL_2077); imidazole glycerol-phosphate synthase subunit HisH: hisH (APJL_2075).
Step 6: D-erythro-1-(Imidazol-4-yl)glycerol 3-phosphate => 3-(Imidazol-4-yl)-2-oxopropyl phosphate. D-erythro-1-(Imidazol-4-yl)glycerol 3-phosphate <=> 3-(Imidazol-4-yl)-2-oxopropyl phosphate + H2O (R03457, EC 4.2.1.19). Catalysed by imidazoleglycerol-phosphate dehydratase / histidinol-phosphatase: hisB (APJL_2073).
Step 7: 3-(Imidazol-4-yl)-2-oxopropyl phosphate => L-Histidinol phosphate. L-Histidinol phosphate + 2-Oxoglutarate <=> 3-(Imidazol-4-yl)-2-oxopropyl phosphate + L-Glutamate (R03243, EC 2.6.1.9). Catalysed by histidinol-phosphate aminotransferase: hisC1 (APJL_0698), hisC2 (APJL_2071).
Step 8: L-Histidinol phosphate => L-Histidinol. L-Histidinol phosphate + H2O <=> L-Histidinol + Orthophosphate (R03013, EC 3.1.3.15). Catalysed by imidazoleglycerol-phosphate dehydratase / histidinol-phosphatase: hisB.
Step 9: L-Histidinol => L-Histidinal. L-Histidinol + NAD+ <=> L-Histidinal + NADH + H+ (R03012, EC 1.1.1.23). Catalysed by histidinol dehydrogenase: hisD (APJL_2070).
Step 10: L-Histidinal => L-Histidine. L-Histidinal + H2O + NAD+ <=> L-Histidine + NADH + H+ (R01163, EC 1.1.1.23). Catalysed by histidinol dehydrogenase: hisD.

[Reaction sequence 3]
Step 1: Phosphoenolpyruvate + D-Erythrose 4-phosphate => 2-Dehydro-3-deoxy-D-arabino-heptonate 7-phosphate. Phosphoenolpyruvate + D-Erythrose 4-phosphate + H2O <=> 2-Dehydro-3-deoxy-D-arabino-heptonate 7-phosphate + Orthophosphate (R01826, EC 2.5.1.54). Catalysed by 3-deoxy-7-phosphoheptulonate synthase: aroF (APJL_0186), aroG (APJL_0615).
Step 2: 2-Dehydro-3-deoxy-D-arabino-heptonate 7-phosphate => 3-Dehydroquinate. 2-Dehydro-3-deoxy-D-arabino-heptonate 7-phosphate <=> 3-Dehydroquinate + Orthophosphate (R03083, EC 4.2.3.4). Catalysed by 3-dehydroquinate synthase: aroB (APJL_0194).
Step 3: 3-Dehydroquinate => 3-Dehydroshikimate. 3-Dehydroquinate <=> 3-Dehydroshikimate + H2O (R03084, EC 4.2.1.10). Catalysed by 3-dehydroquinate dehydratase II: aroQ (APJL_1905).
Step 4: 3-Dehydroshikimate => Shikimate. Shikimate + NADP+ <=> 3-Dehydroshikimate + NADPH + H+ (R02413, EC 1.1.1.25). Catalysed by shikimate dehydrogenase: aroE (APJL_1158).
Step 5: Shikimate => Shikimate 3-phosphate. ATP + Shikimate <=> ADP + Shikimate 3-phosphate (R02412, EC 2.7.1.71). Catalysed by shikimate kinase: aroK (APJL_0195).
Step 6: Shikimate 3-phosphate => 5-O-(1-Carboxyvinyl)-3-phosphoshikimate. Phosphoenolpyruvate + Shikimate 3-phosphate <=> Orthophosphate + 5-O-(1-Carboxyvinyl)-3-phosphoshikimate (R03460, EC 2.5.1.19). Catalysed by 3-phosphoshikimate 1-carboxyvinyltransferase: aroA (APJL_0697).
Step 7: 5-O-(1-Carboxyvinyl)-3-phosphoshikimate => Chorismate. 5-O-(1-Carboxyvinyl)-3-phosphoshikimate <=> Chorismate + Orthophosphate (R01714, EC 4.2.3.5). Catalysed by chorismate synthase: aroC (APJL_0749).

[Reaction sequence 4]
Step 1: Chorismate => Anthranilate. Chorismate + Ammonia <=> Anthranilate + Pyruvate + H2O (R00985, EC 4.1.3.27). Catalysed by anthranilate synthase component I: trpE (APJL_1183); anthranilate synthase component II: pabA (APJL_1184). Alternatively: Chorismate + L-Glutamine <=> Anthranilate + Pyruvate + L-Glutamate (R00986, EC 4.1.3.27). Catalysed by anthranilate synthase component I: trpE; anthranilate synthase component II: pabA.
Step 2: Anthranilate => N-(5-Phospho-D-ribosyl)anthranilate. N-(5-Phospho-D-ribosyl)anthranilate + Diphosphate <=> Anthranilate + 5-Phospho-alpha-D-ribose 1-diphosphate (R01073, EC 2.4.2.18). Catalysed by anthranilate phosphoribosyltransferase: trpD (APJL_1185).
Step 3: N-(5-Phospho-D-ribosyl)anthranilate <=> 1-(2-Carboxyphenylamino)-1-deoxy-D-ribulose 5-phosphate (R03509, EC 5.3.1.24). Catalysed by indole-3-glycerol phosphate synthase / phosphoribosylanthranilate isomerase: trpCF (APJL_0870).
Step 4: 1-(2-Carboxyphenylamino)-1-deoxy-D-ribulose 5-phosphate => Indoleglycerol phosphate. 1-(2-Carboxyphenylamino)-1-deoxy-D-ribulose 5-phosphate <=> Indoleglycerol phosphate + CO2 + H2O (R03508, EC 4.1.1.48). Catalysed by indole-3-glycerol phosphate synthase / phosphoribosylanthranilate isomerase: trpCF.
Step 5: Indoleglycerol phosphate => L-Tryptophan. L-Serine + Indoleglycerol phosphate <=> L-Tryptophan + D-Glyceraldehyde 3-phosphate + H2O (R02722, EC 4.2.1.20). Catalysed by tryptophan synthase alpha chain: trpA (APJL_0497); tryptophan synthase beta chain: trpB (APJL_0496).

[Reaction sequence 5]
Step 1: Glycerone phosphate <=> D-Glyceraldehyde 3-phosphate. D-Glyceraldehyde 3-phosphate <=> Glycerone phosphate (R01015, EC 5.3.1.1). Catalysed by triosephosphate isomerase (TIM): tpiA (APJL_1972).
Step 2: D-Glyceraldehyde 3-phosphate <=> 3-Phospho-D-glyceroyl phosphate. D-Glyceraldehyde 3-phosphate + Orthophosphate + NAD+ <=> 3-Phospho-D-glyceroyl phosphate + NADH + H+ (R01061, EC 1.2.1.12). Catalysed by glyceraldehyde 3-phosphate dehydrogenase (phosphorylating): gapA (APJL_0460).
Step 3: 3-Phospho-D-glyceroyl phosphate <=> 3-Phospho-D-glycerate. ATP + 3-Phospho-D-glycerate <=> ADP + 3-Phospho-D-glyceroyl phosphate (R01512, EC 2.7.2.3). Catalysed by phosphoglycerate kinase: pgk (APJL_1262).
Step 4: 3-Phospho-D-glycerate <=> 2-Phospho-D-glycerate. 2-Phospho-D-glycerate <=> 3-Phospho-D-glycerate (R01518, EC 5.4.2.11). Catalysed by 2,3-bisphosphoglycerate-dependent phosphoglycerate mutase: gpmA (APJL_0840).
Step 5: 2-Phospho-D-glycerate <=> Phosphoenolpyruvate. 2-Phospho-D-glycerate <=> Phosphoenolpyruvate + H2O (R00658, EC 4.2.1.11). Catalysed by enolase 1/2/3: eno (APJL_1132).
Step 6: Phosphoenolpyruvate => Pyruvate. ATP + Pyruvate <=> ADP + Phosphoenolpyruvate (R00200, EC 2.7.1.40). Catalysed by pyruvate kinase: pykA (APJL_0188).

[Reaction sequence 6]
Step 1: L-Glutamate => N-Acetyl-L-glutamate. Acetyl-CoA + L-Glutamate <=> CoA + N-Acetyl-L-glutamate (R00259, EC 2.3.1.1). Catalysed by amino-acid N-acetyltransferase: argA (APJL_0696).
Step 2: N-Acetyl-L-glutamate => N-Acetyl-L-glutamate 5-phosphate. ATP + N-Acetyl-L-glutamate <=> ADP + N-Acetyl-L-glutamate 5-phosphate (R02649, EC 2.7.2.8). Catalysed by acetylglutamate kinase: argB (APJL_0248).
Step 3: N-Acetyl-L-glutamate 5-phosphate => N-Acetyl-L-glutamate 5-semialdehyde. N-Acetyl-L-glutamate 5-semialdehyde + Orthophosphate + NADP+ <=> N-Acetyl-L-glutamate 5-phosphate + NADPH + H+ (R03443, EC 1.2.1.38). Catalysed by N-acetyl-gamma-glutamyl-phosphate reductase: argC (APJL_0247).
Step 4: N-Acetyl-L-glutamate 5-semialdehyde => N-Acetylornithine. N-Acetylornithine + 2-Oxoglutarate <=> N-Acetyl-L-glutamate 5-semialdehyde + L-Glutamate (R02283, EC 2.6.1.11). Catalysed by acetylornithine/N-succinyldiaminopimelate aminotransferase: argD2 (APJL_0249).
Step 5: N-Acetylornithine => L-Ornithine. N-Acetylornithine + H2O <=> Acetate + L-Ornithine (R00669, EC 3.5.1.16). Catalysed by acetylornithine deacetylase: argE (APJL_1101).

[Reaction sequence 7]
Step 1: D-Fructose 6-phosphate + D-Glyceraldehyde 3-phosphate <=> D-Erythrose 4-phosphate + D-Xylulose 5-phosphate (R01067, EC 2.2.1.1). Catalysed by transketolase: tktA (APJL_1003).
Step 2: D-Erythrose 4-phosphate + D-Fructose 6-phosphate <=> Sedoheptulose 7-phosphate + D-Glyceraldehyde 3-phosphate. Sedoheptulose 7-phosphate + D-Glyceraldehyde 3-phosphate <=> D-Erythrose 4-phosphate + D-Fructose 6-phosphate (R08575, EC 2.2.1.2). Catalysed by transaldolase: mipB (APJL_0062).
Step 3: Sedoheptulose 7-phosphate + D-Glyceraldehyde 3-phosphate <=> D-Ribose 5-phosphate + D-Xylulose 5-phosphate (R01641, EC 2.2.1.1). Catalysed by transketolase: tktA.
Step 4: D-Xylulose 5-phosphate <=> D-Ribulose 5-phosphate. D-Ribulose 5-phosphate <=> D-Xylulose 5-phosphate (R01529, EC 5.1.3.1). Catalysed by ribulose-phosphate 3-epimerase: rpe (APJL_1856).
Step 5: D-Ribulose 5-phosphate <=> D-Ribose 5-phosphate. D-Ribose 5-phosphate <=> D-Ribulose 5-phosphate (R01056, EC 5.3.1.6). Catalysed by ribose 5-phosphate isomerase A: rpiA (APJL_1475).

[Reaction sequence 8]
Step 1: 3-Phospho-D-glycerate <=> 3-Phosphonooxypyruvate. 3-Phospho-D-glycerate + NAD+ <=> 3-Phosphonooxypyruvate + NADH + H+ (R01513, EC 1.1.1.95). Catalysed by D-3-phosphoglycerate dehydrogenase / 2-oxoglutarate reductase: serA (APJL_1474).
Step 2: 3-Phosphonooxypyruvate <=> O-Phospho-L-serine. O-Phospho-L-serine + 2-Oxoglutarate <=> 3-Phosphonooxypyruvate + L-Glutamate (R04173, EC 2.6.1.52). Catalysed by phosphoserine aminotransferase: serC (APJL_0700).
Step 3: O-Phospho-L-serine => L-Serine. O-Phospho-L-serine + H2O <=> L-Serine + Orthophosphate (R00582, EC 3.1.3.3). Catalysed by phosphoserine phosphatase: serB (APJL_1241).

[Reaction sequence 9]
Step 1: L-Glutamate => L-Glutamyl 5-phosphate. ATP + L-Glutamate <=> ADP + L-Glutamyl 5-phosphate (R00239, EC 2.7.2.11). Catalysed by glutamate 5-kinase: proB (APJL_0896).
Step 2: L-Glutamyl 5-phosphate => L-Glutamate 5-semialdehyde. L-Glutamate 5-semialdehyde + Orthophosphate + NADP+ <=> L-Glutamyl 5-phosphate + NADPH + H+ (R03313, EC 1.2.1.41). Catalysed by glutamate-5-semialdehyde dehydrogenase: proA (APJL_1998).
Step 3: L-Glutamate 5-semialdehyde => (S)-1-Pyrroline-5-carboxylate. L-Glutamate 5-semialdehyde <=> (S)-1-Pyrroline-5-carboxylate + H2O (R03314). Non-enzymatic.
Step 4: (S)-1-Pyrroline-5-carboxylate => L-Proline. L-Proline + NADP+ <=> (S)-1-Pyrroline-5-carboxylate + NADPH + H+ (R01251, EC 1.5.1.2). Catalysed by pyrroline-5-carboxylate reductase: APJL_0161.

[Reaction sequence 10]
Step 1: Carbamoyl phosphate + L-Ornithine => L-Citrulline. Carbamoyl phosphate + L-Ornithine <=> Orthophosphate + L-Citrulline (R01398, EC 2.1.3.3). Catalysed by ornithine carbamoyltransferase: argF (APJL_1331).
Step 2: L-Citrulline + L-Aspartate => N-(L-Arginino)succinate. ATP + L-Citrulline + L-Aspartate <=> AMP + Diphosphate + N-(L-Arginino)succinate (R01954, EC 6.3.4.5). Catalysed by argininosuccinate synthase: argG (APJL_0447).
Step 3: N-(L-Arginino)succinate => L-Arginine + Fumarate. N-(L-Arginino)succinate <=> Fumarate + L-Arginine (R01086, EC 4.3.2.1). Catalysed by argininosuccinate lyase: argH (APJL_1201).

[Reaction sequence 11]
Step 1: L-Serine => O-Acetyl-L-serine. L-Serine + Acetyl-CoA <=> O-Acetyl-L-serine + CoA (R00586, EC 2.3.1.30). Catalysed by serine O-acetyltransferase: cysE (APJL_1537).
Step 2: O-Acetyl-L-serine + Hydrogen sulfide => L-Cysteine. O-Acetyl-L-serine + Hydrogen sulfide <=> L-Cysteine + Acetate (R00897, EC 2.5.1.47). Catalysed by cysteine synthase: cysK (APJL_0254).

[Reaction sequence 12 (genes listed for only part of it)]
Step 1: L-Aspartate => 4-Phospho-L-aspartate. Reaction R00480. No gene is listed for this step.
Step 2: 4-Phospho-L-aspartate => L-Aspartate 4-semialdehyde. L-Aspartate 4-semialdehyde + Orthophosphate + NADP+ <=> 4-Phospho-L-aspartate + NADPH + H+ (R02291, EC 1.2.1.11). Catalysed by aspartate-semialdehyde dehydrogenase: asd (APJL_0005).
Step 3: L-Aspartate 4-semialdehyde => (2S,4S)-4-Hydroxy-2,3,4,5-tetrahydrodipicolinate. L-Aspartate 4-semialdehyde + Pyruvate <=> (2S,4S)-4-Hydroxy-2,3,4,5-tetrahydrodipicolinate + H2O (R10147, EC 4.3.3.7). Catalysed by 4-hydroxy-tetrahydrodipicolinate synthase: dapA (APJL_0911).
Step 4: (2S,4S)-4-Hydroxy-2,3,4,5-tetrahydrodipicolinate => 2,3,4,5-Tetrahydrodipicolinate. 2,3,4,5-Tetrahydrodipicolinate + NAD+ + H2O <=> (2S,4S)-4-Hydroxy-2,3,4,5-tetrahydrodipicolinate + NADH + H+ (R04198, EC 1.17.1.8). Catalysed by 4-hydroxy-tetrahydrodipicolinate reductase: dapB (APJL_0680). Alternatively: 2,3,4,5-Tetrahydrodipicolinate + NADP+ + H2O <=> (2S,4S)-4-Hydroxy-2,3,4,5-tetrahydrodipicolinate + NADPH + H+ (R04199, EC 1.17.1.8). Catalysed by 4-hydroxy-tetrahydrodipicolinate reductase: dapB.
Step 5: 2,3,4,5-Tetrahydrodipicolinate => N-Succinyl-2-L-amino-6-oxoheptanedioate. Succinyl-CoA + 2,3,4,5-Tetrahydrodipicolinate + H2O <=> CoA + N-Succinyl-2-L-amino-6-oxoheptanedioate (R04365, EC 2.3.1.117). Catalysed by 2,3,4,5-tetrahydropyridine-2,6-dicarboxylate N-succinyltransferase: dapD (APJL_1904).
Step 6: N-Succinyl-2-L-amino-6-oxoheptanedioate => N-Succinyl-LL-2,6-diaminoheptanedioate. N-Succinyl-LL-2,6-diaminoheptanedioate + 2-Oxoglutarate <=> N-Succinyl-2-L-amino-6-oxoheptanedioate + L-Glutamate (R04475, EC 2.6.1.17). Catalysed by acetylornithine/N-succinyldiaminopimelate aminotransferase: argD2.
Step 7: N-Succinyl-LL-2,6-diaminoheptanedioate => LL-2,6-Diaminoheptanedioate. N-Succinyl-LL-2,6-diaminoheptanedioate + H2O <=> Succinate + LL-2,6-Diaminoheptanedioate (R02734, EC 3.5.1.18). Catalysed by succinyl-diaminopimelate desuccinylase: dapE (APJL_1917).
Step 8: LL-2,6-Diaminoheptanedioate <=> meso-2,6-Diaminoheptanedioate (R02735, EC 5.1.1.7). Catalysed by diaminopimelate epimerase: dapF (APJL_1558).
Step 9: meso-2,6-Diaminoheptanedioate => L-Lysine. meso-2,6-Diaminoheptanedioate <=> L-Lysine + CO2 (R00451, EC 4.1.1.20). Catalysed by diaminopimelate decarboxylase: lysA (APJL_1551).

[Reaction sequence 13 (genes listed for only part of it)]
Step 1: L-Aspartate => 4-Phospho-L-aspartate. Reaction R00480. No gene is listed for this step.
Step 2: 4-Phospho-L-aspartate => L-Aspartate 4-semialdehyde. Reaction R02291 (asd), as in step 2 of reaction sequence 12.
Step 3: L-Aspartate 4-semialdehyde => L-Homoserine. Reaction R01773 or R01775. No gene is listed for this step.
Step 4: L-Homoserine => O-Succinyl-L-homoserine. Succinyl-CoA + L-Homoserine <=> CoA + O-Succinyl-L-homoserine (R01777, EC 2.3.1.46). Catalysed by homoserine O-acetyltransferase/O-succinyltransferase: mET2 (APJL_0467).
Step 5: O-Succinyl-L-homoserine => L-Cystathionine. O-Succinyl-L-homoserine + L-Cysteine <=> L-Cystathionine + Succinate (R03260, EC 2.5.1.48). Catalysed by cystathionine gamma-synthase: metB (APJL_0679).
Step 6: From the product of step 3: L-Homoserine => O-Phospho-L-homoserine. ATP + L-Homoserine <=> ADP + O-Phospho-L-homoserine (R01771, EC 2.7.1.39). Catalysed by homoserine kinase: thrB (APJL_0255).
Step 7: O-Phospho-L-homoserine => L-Cystathionine. Reaction R13363. No gene is listed for this step.
Step 8: L-Cystathionine => L-Homocysteine. L-Cystathionine + H2O <=> L-Homocysteine + Ammonia + Pyruvate (R01286, EC 4.4.1.13). Catalysed by cysteine-S-conjugate beta-lyase: metC1 (APJL_0335).
Step 9: L-Homocysteine => L-Methionine. 5-Methyltetrahydropteroyltri-L-glutamate + L-Homocysteine <=> Tetrahydropteroyltri-L-glutamate + L-Methionine (R04405, EC 2.1.1.14). Catalysed by 5-methyltetrahydropteroyltriglutamate--homocysteine methyltransferase: metE (APJL_1175).

[Reaction sequence 14]
Step 1: Chorismate <=> Prephenate (R01715, EC 5.4.99.5). Catalysed by chorismate mutase / prephenate dehydratase: pheA (APJL_1051); chorismate mutase / prephenate dehydrogenase: tyrA (APJL_0185).
Step 2: Prephenate => Phenylpyruvate. Prephenate <=> Phenylpyruvate + H2O + CO2 (R01373, EC 4.2.1.51). Catalysed by chorismate mutase / prephenate dehydratase: pheA.
Step 3: Phenylpyruvate => L-Phenylalanine. L-Phenylalanine + 2-Oxoglutarate <=> Phenylpyruvate + L-Glutamate (R00694, EC 2.6.1.1, 2.6.1.9). Catalysed by aspartate aminotransferase: aspC (APJL_0652); histidinol-phosphate aminotransferase: hisC1, hisC2.

[Reaction sequence 15]
Step 1: Chorismate => Prephenate. Reaction R01715 (pheA, tyrA), as in step 1 of reaction sequence 14.
Step 2: Prephenate => 3-(4-Hydroxyphenyl)pyruvate. Prephenate + NAD+ <=> 3-(4-Hydroxyphenyl)pyruvate + CO2 + NADH + H+ (R01728, EC 1.3.1.12). Catalysed by chorismate mutase / prephenate dehydrogenase: tyrA.
Step 3: 3-(4-Hydroxyphenyl)pyruvate => L-Tyrosine. L-Tyrosine + 2-Oxoglutarate <=> 3-(4-Hydroxyphenyl)pyruvate + L-Glutamate (R00734, EC 2.6.1.1, 2.6.1.9). Catalysed by aspartate aminotransferase: aspC; histidinol-phosphate aminotransferase: hisC1, hisC2.

[Reaction sequence 16 (genes listed for only part of it)]
Step 1: Pyruvate => (R)-2-Methylmalate. Reaction R07399. No gene is listed for this step.
Step 2: (R)-2-Methylmalate => 2-Methylmaleate. (R)-2-Methylmalate <=> 2-Methylmaleate + H2O (R03896, EC 4.2.1.35). Catalysed by 3-isopropylmalate/(R)-2-methylmalate dehydratase large subunit: leuC (APJL_0140); 3-isopropylmalate/(R)-2-methylmalate dehydratase small subunit: leuD (APJL_0139).
Step 3: 2-Methylmaleate => D-erythro-3-Methylmalate. 2-Methylmaleate + H2O <=> D-erythro-3-Methylmalate (R03898, EC 4.2.1.35). Catalysed by 3-isopropylmalate/(R)-2-methylmalate dehydratase large subunit: leuC; 3-isopropylmalate/(R)-2-methylmalate dehydratase small subunit: leuD.
Step 4: D-erythro-3-Methylmalate => 2-Oxobutanoate. 2-Oxobutanoate + CO2 + NADH + H+ <=> D-erythro-3-Methylmalate + NAD+ (R00994, EC 1.1.1.85). Catalysed by 3-isopropylmalate dehydrogenase: leuB (APJL_0458).

[Reaction sequence 17 (genes listed for only part of it)]
Step 1: L-Methionine => S-Adenosyl-L-methionine. Orthophosphate + Diphosphate + S-Adenosyl-L-methionine <=> ATP + L-Methionine + H2O (R00177, EC 2.5.1.6). Catalysed by S-adenosylmethionine synthetase: metK (APJL_1096).
Step 2: S-Adenosyl-L-methionine => S-Adenosyl-L-homocysteine. Reaction R10404. No gene is listed for this step.
Step 3: S-Adenosyl-L-homocysteine => S-Ribosyl-L-homocysteine. S-Adenosyl-L-homocysteine + H2O <=> S-Ribosyl-L-homocysteine + Adenine (R00194, EC 3.2.2.9). Catalysed by adenosylhomocysteine nucleosidase: mtn (APJL_1670).
Step 4: S-Ribosyl-L-homocysteine => L-Homocysteine. S-Ribosyl-L-homocysteine <=> (S)-4,5-Dihydroxypentane-2,3-dione + L-Homocysteine (R01291, EC 4.4.1.21). Catalysed by S-ribosylhomocysteine lyase: luxS (APJL_1229).
Step 5: L-Homocysteine => L-Cystathionine. Reaction R10305. No gene is listed for this step.
Step 6: L-Cystathionine => L-Cysteine. Reaction R01001. No gene is listed for this step.

[Reaction sequence 18 (genes listed for only part of it)]
Step 1: D-Ribulose 5-phosphate + Formaldehyde <=> D-arabino-Hex-3-ulose 6-phosphate. Reaction R05338. No gene is listed for this step.
Step 2: D-arabino-Hex-3-ulose 6-phosphate <=> D-Fructose 6-phosphate. Reaction R05339. No gene is listed for this step.
Step 3: D-Fructose 6-phosphate <=> D-Fructose 1,6-bisphosphate. ATP + D-Fructose 6-phosphate <=> ADP + D-Fructose 1,6-bisphosphate (R00756, EC 2.7.1.11). Catalysed by 6-phosphofructokinase 1: pfkA (APJL_1143).
Step 4: D-Fructose 1,6-bisphosphate <=> D-Glyceraldehyde 3-phosphate. D-Fructose 1,6-bisphosphate <=> Glycerone phosphate + D-Glyceraldehyde 3-phosphate (R01068, EC 4.1.2.13). Catalysed by fructose-bisphosphate aldolase, class II: fba (APJL_1261).

[Further reactions]
  N-Acetyl-L-citrulline => L-Citrulline. N-Acetyl-L-citrulline + H2O <=> Acetate + L-Citrulline (R09107, EC 3.5.1.16). Catalysed by acetylornithine deacetylase: argE.
  L-Threonine => 2-Oxobutanoate. L-Threonine <=> 2-Oxobutanoate + Ammonia (R00996, EC 4.3.1.19). Catalysed by threonine dehydratase: ilvA (APJL_1477).
  O-Phospho-L-homoserine => L-Threonine. O-Phospho-L-homoserine + H2O <=> L-Threonine + Orthophosphate (R01466, EC 4.2.3.1). Catalysed by threonine synthase: APJL_0278, thrC (APJL_1524).
  L-Arogenate => L-Phenylalanine. L-Arogenate <=> L-Phenylalanine + H2O + CO2 (R00691, EC 4.2.1.51). Catalysed by chorismate mutase / prephenate dehydratase: pheA.
  D-Ribose 5-phosphate => 5-Phospho-alpha-D-ribose 1-diphosphate. ATP + D-Ribose 5-phosphate <=> AMP + 5-Phospho-alpha-D-ribose 1-diphosphate (R01049, EC 2.7.6.1). Catalysed by ribose-phosphate pyrophosphokinase: prsA (APJL_0778).
  L-Aspartate 4-semialdehyde => L-2,4-Diaminobutanoate. L-Glutamate + L-Aspartate 4-semialdehyde <=> 2-Oxoglutarate + L-2,4-Diaminobutanoate (R06977, EC 2.6.1.76). Catalysed by diaminobutyrate-2-oxoglutarate transaminase: argD1 (APJL_2023).
  3-Methyl-2-oxobutanoic acid => alpha-Isopropylmalate. alpha-Isopropylmalate + CoA <=> Acetyl-CoA + 3-Methyl-2-oxobutanoic acid + H2O (R01213, EC 2.3.3.13). Catalysed by 2-isopropylmalate synthase: leuA (APJL_0414).
  alpha-Isopropylmalate => (2R,3S)-3-Isopropylmalate. (2R,3S)-3-Isopropylmalate <=> alpha-Isopropylmalate (R10170, EC 4.2.1.33). Catalysed by 3-isopropylmalate/(R)-2-methylmalate dehydratase large subunit: leuC; 3-isopropylmalate/(R)-2-methylmalate dehydratase small subunit: leuD.
  (2R,3S)-3-Isopropylmalate => 4-Methyl-2-oxopentanoate. (2R,3S)-3-Isopropylmalate + NAD+ <=> 4-Methyl-2-oxopentanoate + CO2 + NADH + H+ (R10052, EC 1.1.1.85). Catalysed by 3-isopropylmalate dehydrogenase: leuB.
  L-Aspartate <=> Oxaloacetate. L-Aspartate + 2-Oxoglutarate <=> Oxaloacetate + L-Glutamate (R00355, EC 2.6.1.1). Catalysed by aspartate aminotransferase: aspC.
  L-Aspartate => L-Asparagine. ATP + L-Aspartate + Ammonia <=> AMP + Diphosphate + L-Asparagine (R00483, EC 6.3.1.1). Catalysed by aspartate--ammonia ligase: asnA (APJL_1876).
  L-Glutamate => L-Glutamine. ATP + L-Glutamate + Ammonia <=> ADP + Orthophosphate + L-Glutamine (R00253, EC 6.3.1.2). Catalysed by glutamine synthetase: glnA (APJL_1987).
  Glycine <=> L-Serine. 5,10-Methylenetetrahydrofolate + Glycine + H2O <=> Tetrahydrofolate + L-Serine (R00945, EC 2.1.2.1). Catalysed by glycine hydroxymethyltransferase: glyA (APJL_0212).
  L-Serine => Pyruvate. L-Serine <=> Pyruvate + Ammonia (R00220, EC 4.3.1.17, 4.3.1.19). Catalysed by L-serine dehydratase: sdaA (APJL_0868); threonine dehydratase: ilvA.
  2-Oxoglutarate <=> L-Glutamate. L-Alanine + 2-Oxoglutarate <=> Pyruvate + L-Glutamate (R00258, EC 2.6.1.2). Catalysed by alanine-synthesizing transaminase: APJL_1061.
  (S)-1-Pyrroline-5-carboxylate => L-Proline. L-Proline + NAD+ <=> (S)-1-Pyrroline-5-carboxylate + NADH + H+ (R01248, EC 1.5.1.2). Catalysed by pyrroline-5-carboxylate reductase: APJL_0161.
  O-Phospho-L-serine => L-Cysteine. O-Phospho-L-serine + Hydrogen sulfide <=> L-Cysteine + Orthophosphate (R07274, EC 2.5.1.47). Catalysed by cysteine synthase: cysK.
  L-Histidinol => L-Histidine. L-Histidinol + 2 NAD+ + H2O <=> L-Histidine + 2 NADH + 2 H+ (R01158, EC 1.1.1.23). Catalysed by histidinol dehydrogenase: hisD.
  L-Leucine <=> 4-Methyl-2-oxopentanoate. L-Leucine + 2-Oxoglutarate <=> 4-Methyl-2-oxopentanoate + L-Glutamate (R01090, EC 2.6.1.42). Catalysed by branched-chain amino acid aminotransferase: ilvE.

The pathway described above: Biosynthesis of amino acids - Actinobacillus pleuropneumoniae JL03 (serotype 3)
KEGG pathway apj01230
Class: Pathway map

[Modules complete in this genome]
  Valine/isoleucine biosynthesis, pyruvate => valine / 2-oxobutanoate => isoleucine (M00019)
  Serine biosynthesis, glycerate-3P => serine (M00020)
  Cysteine biosynthesis, serine => cysteine (M00021)
  Shikimate pathway, phosphoenolpyruvate + erythrose-4P => chorismate (M00022)
  Tryptophan biosynthesis, chorismate => tryptophan (M00023)
  Histidine biosynthesis, PRPP => histidine (M00026)
  Ornithine biosynthesis, glutamate => ornithine (M00028)
  Glycolysis, core module involving three-carbon compounds (M00002)
  PRPP biosynthesis, ribose-5P => PRPP (M00005)
  Pentose phosphate pathway, non-oxidative phase, fructose-6P => ribose-5P (M00007)
  Proline biosynthesis, glutamate => proline (M00015)
  Isoleucine biosynthesis, threonine => 2-oxobutanoate => isoleucine (M00570)
  Leucine biosynthesis, 2-oxoisovalerate => 2-oxoisocaproate (M00432)
  Arginine biosynthesis, ornithine => arginine (M00844)
